# Cardiolipin Biosynthesis CL(a-13:0/15:0/i-16:0/i-20:0) (SMP0232217)

Organism: Homo sapiens
Category: Metabolite Pathway / Metabolic

## Summary
Cardiolipin (CL) is an important component of the inner mitochondrial membrane where it constitutes about 20% of the total lipid composition. It is essential for the optimal function of numerous enzymes that are involved in mitochondrial energy metabolism (Wikipedia). Cardiolipin biosynthesis occurs mainly in the mitochondria, but there also exists an alternative synthesis route for CDP-diacylglycerol that takes place in the endoplasmic reticulum. This second route may supplement this pathway. All membrane-localized enzymes are coloured dark green in the image. First, dihydroxyacetone phosphate (or glycerone phosphate) from glycolysis is used by the cytosolic enzyme glycerol-3-phosphate dehydrogenase [NAD(+)] to synthesize sn-glycerol 3-phosphate. Second, the mitochondrial outer membrane enzyme glycerol-3-phosphate acyltransferase esterifies an acyl-group to the sn-1 position of sn-glycerol 3-phosphate to form 1-acyl-sn-glycerol 3-phosphate (lysophosphatidic acid or LPA). Third, the enzyme 1-acyl-sn-glycerol-3-phosphate acyltransferase converts LPA into phosphatidic acid (PA or 1,2-diacyl-sn-glycerol 3-phosphate) by esterifying an acyl-group to the sn-2 position of the glycerol backbone. PA is then transferred to the inner mitochondrial membrane to continue cardiolipin synthesis. Fourth, magnesium-dependent phosphatidate cytidylyltransferase catalyzes the conversion of PA into CDP-diacylglycerol. Fifth, CDP-diacylglycerol--glycerol-3-phosphate 3-phosphatidyltransferase synthesizes phosphatidylglycerophosphate (PGP). Sixth, phosphatidylglycerophosphatase and protein-tyrosine phosphatase dephosphorylates PGP to form phosphatidylglycerol (PG). Last, cardiolipin synthase catalyzes the synthesis of cardiolipin by transferring a phosphatidyl group from a second CDP-diacylglycerol to PG. It requires a divalent metal cation cofactor.

## Reactions among these elements
1. Dihydroxyacetone phosphate + NADH => Glycerol 3-phosphate + NAD; catalyst: Glycerol-3-phosphate dehydrogenase [NAD(+)], cytoplasmic (GPD1)
2. Anteisotridecanoyl-CoA + Glycerol 3-phosphate => Coenzyme A + LysoPA(a-13:0/0:0); catalyst: Glycerol-3-phosphate acyltransferase (GPAM)

## Proteins
Glycerol-3-phosphate dehydrogenase [NAD(+)], cytoplasmic (GPD1, P21695); 1-Acyl-sn-glycerol-3-phosphate acyltransferase epsilon (AGPAT5, Q9NUQ2); Phosphatidate cytidylyltransferase 2 (CDS2, O95674); CDP-diacylglycerol--glycerol-3-phosphate 3-phosphatidyltransferase, mitochondrial (PGS1, Q32NB8); Phosphatidylglycerophosphatase and protein-tyrosine phosphatase 1 (PTPMT1, Q8WUK0); Cardiolipin synthase (CRLS1, Q9UJA2); Glycerol-3-phosphate acyltransferase

## Genes in the diagram
GPAM

## Metabolites
Anteisotridecanoyl-CoA; CDP-DG(i-16:0/i-20:0); Coenzyme A; Cytidine monophosphate; Cytidine triphosphate; Dihydroxyacetone phosphate; Glycerol 3-phosphate; Hydrogen Ion; LysoPA(a-13:0/0:0); NAD; NADH; Pentadecanoyl-CoA; PG(16:0/16:0); Phosphate; Pyrophosphate; Water

## References
PMID 16678169, PMID 21173190, PMID 22409430, PMID 16460752, PMID 24549054, PMID 7772607, PMID 14702039, PMID 17974005